A KEGG organism pathway
Organism: Cellulomonas wangleii (Prokaryotes > Bacteria > Actinomycetota > Cellulomonas) (part 3 of 6)
Genes are placed on KEGG's reference pathway by orthology. The organism may not use every step.

## Reaction sequence 42 (genes listed for only part of it)
Step 5: 3-Phospho-D-glyceroyl phosphate <=> D-Glyceraldehyde 3-phosphate. Reaction R01061 (gap), as in step 6 of reaction sequence 3.
Step 6: D-Glyceraldehyde 3-phosphate <=> Glycerone phosphate. Reaction R01015 (tpiA), as in step 5 of reaction sequence 3.
Step 7: Glycerone phosphate + D-Glyceraldehyde 3-phosphate <=> D-Fructose 1,6-bisphosphate. Reaction R01068 (fbaA), as in step 4 of reaction sequence 3.
Step 8: D-Fructose 1,6-bisphosphate <=> D-Fructose 6-phosphate. Reaction R00762. No gene is listed for this step.

## Reaction sequence 43 (genes listed for only part of it)
Step 1: L-Glutamate <=> L-Glutamyl-tRNA(Glu). tRNA(Glu) + L-Glutamate + ATP <=> L-Glutamyl-tRNA(Glu) + Diphosphate + AMP (R05578, EC 6.1.1.17). Catalysed by glutamyl-tRNA synthetase: KG103_06205.
Step 2: L-Glutamyl-tRNA(Glu) <=> (S)-4-Amino-5-oxopentanoate. Reaction R04109. No gene is listed for this step.
Step 3: (S)-4-Amino-5-oxopentanoate <=> 5-Aminolevulinate. 5-Aminolevulinate <=> (S)-4-Amino-5-oxopentanoate (R02272, EC 5.4.3.8). Catalysed by glutamate-1-semialdehyde 2,1-aminomutase: hemL (KG103_17690).
Step 4: 5-Aminolevulinate <=> Porphobilinogen. 2 5-Aminolevulinate <=> Porphobilinogen + 2 H2O (R00036, EC 4.2.1.24). Catalysed by porphobilinogen synthase: hemB (KG103_17685).
Step 5: Porphobilinogen <=> Hydroxymethylbilane. 4 Porphobilinogen + H2O <=> Hydroxymethylbilane + 4 Ammonia (R00084, EC 2.5.1.61). Catalysed by hydroxymethylbilane synthase: hemC (KG103_17675).
Step 6: Hydroxymethylbilane <=> Uroporphyrinogen III. Hydroxymethylbilane <=> Uroporphyrinogen III + H2O (R03165, EC 4.2.1.75). Catalysed by uroporphyrinogen-III synthase: KG103_08975.
Step 7: Uroporphyrinogen III <=> Coproporphyrinogen III. Uroporphyrinogen III <=> Coproporphyrinogen III + 4 CO2 (R03197, EC 4.1.1.37). Catalysed by uroporphyrinogen decarboxylase: hemE (KG103_17665).
Step 8: Coproporphyrinogen III <=> Protoporphyrinogen IX. Reaction R03220 or R06895. No gene is listed for this step.
Step 9: Protoporphyrinogen IX <=> Protoporphyrin. Protoporphyrinogen IX + 3 Quinone <=> Protoporphyrin + 3 Hydroquinone (R09489, EC 1.3.5.3). Catalysed by menaquinone-dependent protoporphyrinogen oxidase: KG103_10810, KG103_12140.
Step 10: Protoporphyrin <=> Heme. Protoporphyrin + Fe2+ <=> Heme + 2 H+ (R00310, EC 4.98.1.1). Catalysed by protoporphyrin/coproporphyrin ferrochelatase: KG103_12130.

## Reaction sequence 44 (genes listed for only part of it)
Step 1: L-Glutamyl-tRNA(Glu) <=> (S)-4-Amino-5-oxopentanoate. Reaction R04109. No gene is listed for this step.
Step 2: (S)-4-Amino-5-oxopentanoate <=> 5-Aminolevulinate. Reaction R02272 (hemL), as in step 3 of reaction sequence 43.
Step 3: 5-Aminolevulinate <=> Porphobilinogen. Reaction R00036 (hemB), as in step 4 of reaction sequence 43.
Step 4: Porphobilinogen <=> Hydroxymethylbilane. Reaction R00084 (hemC), as in step 5 of reaction sequence 43.
Step 5: Hydroxymethylbilane <=> Uroporphyrinogen III. Reaction R03165 (KG103_08975), as in step 6 of reaction sequence 43.
Step 6: Uroporphyrinogen III <=> Precorrin 2. 2 S-Adenosyl-L-methionine + Uroporphyrinogen III <=> 2 S-Adenosyl-L-homocysteine + Precorrin 2 (R03194, EC 2.1.1.107). Catalysed by uroporphyrin-III C-methyltransferase / precorrin-2 dehydrogenase / sirohydrochlorin ferrochelatase: cobA (KG103_08745), cobA (KG103_08970).
Step 7: Precorrin 2 <=> Sirohydrochlorin. Precorrin 2 + NAD+ <=> Sirohydrochlorin + NADH + H+ (R03947, EC 1.3.1.76). Catalysed by uroporphyrin-III C-methyltransferase / precorrin-2 dehydrogenase / sirohydrochlorin ferrochelatase: cobA.
Step 8: Sirohydrochlorin <=> Siroheme. Siroheme + 2 H+ <=> Fe2+ + Sirohydrochlorin (R02864, EC 4.99.1.4). Catalysed by uroporphyrin-III C-methyltransferase / precorrin-2 dehydrogenase / sirohydrochlorin ferrochelatase: cobA.

## Reaction sequence 45 (genes listed for only part of it)
Step 1: L-Glutamyl-tRNA(Glu) <=> (S)-4-Amino-5-oxopentanoate. Reaction R04109. No gene is listed for this step.
Step 2: (S)-4-Amino-5-oxopentanoate <=> 5-Aminolevulinate. Reaction R02272 (hemL), as in step 3 of reaction sequence 43.
Step 3: 5-Aminolevulinate <=> Porphobilinogen. Reaction R00036 (hemB), as in step 4 of reaction sequence 43.
Step 4: Porphobilinogen <=> Hydroxymethylbilane. Reaction R00084 (hemC), as in step 5 of reaction sequence 43.
Step 5: Hydroxymethylbilane <=> Uroporphyrinogen III. Reaction R03165 (KG103_08975), as in step 6 of reaction sequence 43.
Step 6: Uroporphyrinogen III <=> Coproporphyrinogen III. Reaction R03197 (hemE), as in step 7 of reaction sequence 43.
Step 7: Coproporphyrinogen III <=> Coproporphyrin III. Reaction R04178. No gene is listed for this step.
Step 8: Coproporphyrin III <=> Fe-coproporphyrin III. Fe-coproporphyrin III + 2 H+ <=> Coproporphyrin III + Fe2+ (R11329, EC 4.99.1.9). Catalysed by protoporphyrin/coproporphyrin ferrochelatase: KG103_12130.
Step 9: Fe-coproporphyrin III <=> Heme. Fe-coproporphyrin III + 2 Hydrogen peroxide <=> Heme + 2 CO2 + 4 H2O (R11522, EC 1.3.98.5). Catalysed by hydrogen peroxide-dependent heme synthase: KG103_12125.

## Reaction sequence 46 (genes listed for only part of it)
Step 1: Phosphoenolpyruvate + D-Erythrose 4-phosphate <=> 2-Dehydro-3-deoxy-D-arabino-heptonate 7-phosphate. Phosphoenolpyruvate + D-Erythrose 4-phosphate + H2O <=> 2-Dehydro-3-deoxy-D-arabino-heptonate 7-phosphate + Orthophosphate (R01826, EC 2.5.1.54). Catalysed by 3-deoxy-7-phosphoheptulonate synthase: KG103_00185, KG103_10595.
Step 2: 2-Dehydro-3-deoxy-D-arabino-heptonate 7-phosphate <=> 3-Dehydroquinate. 2-Dehydro-3-deoxy-D-arabino-heptonate 7-phosphate <=> 3-Dehydroquinate + Orthophosphate (R03083, EC 4.2.3.4). Catalysed by 3-dehydroquinate synthase: aroB (KG103_09325).
Step 3: 3-Dehydroquinate <=> 3-Dehydroshikimate. 3-Dehydroquinate <=> 3-Dehydroshikimate + H2O (R03084, EC 4.2.1.10). Catalysed by 3-dehydroquinate dehydratase I: aroD (KG103_17815).
Step 4: 3-Dehydroshikimate <=> Shikimate. Reaction R02413. No gene is listed for this step.
Step 5: Shikimate <=> Shikimate 3-phosphate. ATP + Shikimate <=> ADP + Shikimate 3-phosphate (R02412, EC 2.7.1.71). Catalysed by shikimate kinase: KG103_09320.
Step 6: Shikimate 3-phosphate <=> 5-O-(1-Carboxyvinyl)-3-phosphoshikimate. Phosphoenolpyruvate + Shikimate 3-phosphate <=> Orthophosphate + 5-O-(1-Carboxyvinyl)-3-phosphoshikimate (R03460, EC 2.5.1.19). Catalysed by 3-phosphoshikimate 1-carboxyvinyltransferase: aroA (KG103_06230).
Step 7: 5-O-(1-Carboxyvinyl)-3-phosphoshikimate <=> Chorismate. 5-O-(1-Carboxyvinyl)-3-phosphoshikimate <=> Chorismate + Orthophosphate (R01714, EC 4.2.3.5). Catalysed by chorismate synthase: aroC (KG103_09315).

## Reaction sequence 47
Step 1: Chorismate <=> Anthranilate. Chorismate + Ammonia <=> Anthranilate + Pyruvate + H2O (R00985, EC 4.1.3.27). Catalysed by anthranilate synthase component I: KG103_10120. Alternatively: Chorismate + L-Glutamine <=> Anthranilate + Pyruvate + L-Glutamate (R00986, EC 4.1.3.27). Catalysed by anthranilate synthase component I: KG103_10120.
Step 2: Anthranilate <=> N-(5-Phospho-D-ribosyl)anthranilate. N-(5-Phospho-D-ribosyl)anthranilate + Diphosphate <=> Anthranilate + 5-Phospho-alpha-D-ribose 1-diphosphate (R01073, EC 2.4.2.18). Catalysed by anthranilate phosphoribosyltransferase: trpD (KG103_10640).
Step 3: N-(5-Phospho-D-ribosyl)anthranilate <=> 1-(2-Carboxyphenylamino)-1-deoxy-D-ribulose 5-phosphate (R03509, EC 5.3.1.24). Catalysed by phosphoribosyl isomerase A: priA.
Step 4: 1-(2-Carboxyphenylamino)-1-deoxy-D-ribulose 5-phosphate <=> Indoleglycerol phosphate. 1-(2-Carboxyphenylamino)-1-deoxy-D-ribulose 5-phosphate <=> Indoleglycerol phosphate + CO2 + H2O (R03508, EC 4.1.1.48). Catalysed by indole-3-glycerol phosphate synthase: trpC (KG103_10090).
Step 5: Indoleglycerol phosphate <=> L-Tryptophan. L-Serine + Indoleglycerol phosphate <=> L-Tryptophan + D-Glyceraldehyde 3-phosphate + H2O (R02722, EC 4.2.1.20). Catalysed by tryptophan synthase alpha chain: KG103_10080; tryptophan synthase beta chain: trpB (KG103_10085); tryptophan synthase beta chain: KG103_08215.

## Reaction sequence 48
Step 1: L-Glutamine <=> Carbamoyl phosphate. Reaction R00575 (carB, carA), as in step 2 of reaction sequence 10.
Step 2: Carbamoyl phosphate <=> N-Carbamoyl-L-aspartate. Carbamoyl phosphate + L-Aspartate <=> Orthophosphate + N-Carbamoyl-L-aspartate (R01397, EC 2.1.3.2). Catalysed by aspartate carbamoyltransferase catalytic subunit: KG103_09360.
Step 3: N-Carbamoyl-L-aspartate <=> (S)-Dihydroorotate. (S)-Dihydroorotate + H2O <=> N-Carbamoyl-L-aspartate (R01993, EC 3.5.2.3). Catalysed by dihydroorotase: KG103_09365.
Step 4: (S)-Dihydroorotate <=> Orotate. (S)-Dihydroorotate + Quinone <=> Orotate + Hydroquinone (R01868, EC 1.3.5.2). Catalysed by dihydroorotate dehydrogenase: KG103_10745.
Step 5: Orotate + 5-Phospho-alpha-D-ribose 1-diphosphate <=> Orotidine 5'-phosphate. Orotidine 5'-phosphate + Diphosphate <=> Orotate + 5-Phospho-alpha-D-ribose 1-diphosphate (R01870, EC 2.4.2.10). Catalysed by orotate phosphoribosyltransferase: KG103_15180.
Step 6: Orotidine 5'-phosphate <=> UMP. Orotidine 5'-phosphate <=> UMP + CO2 (R00965, EC 4.1.1.23). Catalysed by orotidine-5'-phosphate decarboxylase: pyrF (KG103_09385).

## Reaction sequence 49 (genes listed for only part of it)
Step 1: L-Leucine <=> 4-Methyl-2-oxopentanoate. L-Leucine + 2-Oxoglutarate <=> 4-Methyl-2-oxopentanoate + L-Glutamate (R01090, EC 2.6.1.42). Catalysed by branched-chain amino acid aminotransferase: KG103_06030, KG103_09055.
Step 2: 4-Methyl-2-oxopentanoate + Enzyme N6-(lipoyl)lysine => [Dihydrolipoyllysine-residue (2-methylpropanoyl)transferase] S-(3-methylbutanoyl)dihydrolipoyllysine. 4-Methyl-2-oxopentanoate + Thiamin diphosphate <=> 3-Methyl-1-hydroxybutyl-ThPP + CO2 (R07601, EC 1.2.4.4). Catalysed by 2-oxoisovalerate dehydrogenase E1 component subunit alpha: pdhA (KG103_17550); 2-oxoisovalerate dehydrogenase E1 component subunit beta: KG103_17545. Then: 3-Methyl-1-hydroxybutyl-ThPP + Enzyme N6-(lipoyl)lysine <=> [Dihydrolipoyllysine-residue (2-methylpropanoyl)transferase] S-(3-methylbutanoyl)dihydrolipoyllysine + Thiamin diphosphate (R07602, EC 1.2.4.4). Catalysed by 2-oxoisovalerate dehydrogenase E1 component subunit alpha: pdhA; 2-oxoisovalerate dehydrogenase E1 component subunit beta: KG103_17545.
Step 3: [Dihydrolipoyllysine-residue (2-methylpropanoyl)transferase] S-(3-methylbutanoyl)dihydrolipoyllysine <=> 3-Methylbutanoyl-CoA + Enzyme N6-(dihydrolipoyl)lysine. 3-Methylbutanoyl-CoA + Enzyme N6-(dihydrolipoyl)lysine <=> CoA + [Dihydrolipoyllysine-residue (2-methylpropanoyl)transferase] S-(3-methylbutanoyl)dihydrolipoyllysine (R04097, EC 2.3.1.168). Catalysed by 2-oxoisovalerate dehydrogenase E2 component (dihydrolipoyl transacylase): KG103_17540.
Step 4: Enzyme N6-(dihydrolipoyl)lysine <=> Enzyme N6-(lipoyl)lysine. Reaction R07618 (lpdA), as in step 6 of reaction sequence 1.
Step 5: From the product of step 3: 3-Methylbutanoyl-CoA <=> 3-Methylcrotonyl-CoA. 3-Methylbutanoyl-CoA + FAD <=> 3-Methylcrotonyl-CoA + FADH2 (R04095, EC 1.3.8.7). Catalysed by acyl-CoA dehydrogenase: KG103_18375.
Step 6: 3-Methylcrotonyl-CoA <=> 3-Methylglutaconyl-CoA. Reaction R04138. No gene is listed for this step.
Step 7: 3-Methylglutaconyl-CoA <=> (S)-3-Hydroxy-3-methylglutaryl-CoA. Reaction R02085. No gene is listed for this step.
Step 8: (S)-3-Hydroxy-3-methylglutaryl-CoA <=> Acetoacetate. Reaction R01360. No gene is listed for this step.

## Reaction sequence 50 (genes listed for only part of it)
Step 1: Chorismate <=> Isochorismate. Reaction R01717. No gene is listed for this step.
Step 2: Isochorismate <=> 2-Succinyl-5-enolpyruvyl-6-hydroxy-3-cyclohexene-1-carboxylate. Isochorismate + 2-Oxoglutarate <=> 2-Succinyl-5-enolpyruvyl-6-hydroxy-3-cyclohexene-1-carboxylate + CO2 (R08165, EC 2.2.1.9). Catalysed by 2-succinyl-5-enolpyruvyl-6-hydroxy-3-cyclohexene-1-carboxylate synthase: menD (KG103_13740).
Step 3: 2-Succinyl-5-enolpyruvyl-6-hydroxy-3-cyclohexene-1-carboxylate <=> (1R,6R)-6-Hydroxy-2-succinylcyclohexa-2,4-diene-1-carboxylate. Reaction R08166. No gene is listed for this step.
Step 4: (1R,6R)-6-Hydroxy-2-succinylcyclohexa-2,4-diene-1-carboxylate <=> 2-Succinylbenzoate. 2-Succinylbenzoate + H2O <=> (1R,6R)-6-Hydroxy-2-succinylcyclohexa-2,4-diene-1-carboxylate (R04031, EC 4.2.1.113). Catalysed by o-succinylbenzoate synthase: KG103_13745.
Step 5: 2-Succinylbenzoate <=> 2-Succinylbenzoyl-CoA. ATP + 2-Succinylbenzoate + CoA <=> AMP + Diphosphate + 2-Succinylbenzoyl-CoA (R04030, EC 6.2.1.26). Catalysed by o-succinylbenzoate---CoA ligase: menE (KG103_13765).
Step 6: 2-Succinylbenzoyl-CoA <=> 1,4-Dihydroxy-2-naphthoyl-CoA. 2-Succinylbenzoyl-CoA <=> 1,4-Dihydroxy-2-naphthoyl-CoA + H2O (R07263, EC 4.1.3.36). Catalysed by naphthoate synthase: KG103_13750.
Step 7: 1,4-Dihydroxy-2-naphthoyl-CoA <=> 1,4-Dihydroxy-2-naphthoate. Reaction R07262. No gene is listed for this step.
Step 8: 1,4-Dihydroxy-2-naphthoate + all-trans-Polyprenyl diphosphate <=> Demethylmenaquinol. all-trans-Polyprenyl diphosphate + 1,4-Dihydroxy-2-naphthoate <=> Demethylmenaquinol + Diphosphate + CO2 (R10757, EC 2.5.1.74). Catalysed by 1,4-dihydroxy-2-naphthoate polyprenyltransferase: KG103_13770.
Step 9: Demethylmenaquinol <=> Menaquinol. Demethylmenaquinol + S-Adenosyl-L-methionine <=> Menaquinol + S-Adenosyl-L-homocysteine (R09736, EC 2.1.1.163). Catalysed by demethylmenaquinone methyltransferase / 2-methoxy-6-polyprenyl-1,4-benzoquinol methylase: KG103_13720.

## Reaction sequence 51 (genes listed for only part of it)
Step 1: Oxaloacetate + Propanoyl-CoA <=> 2-Methylcitrate. Reaction R00931. No gene is listed for this step.
Step 2: 2-Methylcitrate <=> 2-Methyl-trans-aconitate. Reaction R11263. No gene is listed for this step.
Step 3: 2-Methyl-trans-aconitate <=> (Z)-But-2-ene-1,2,3-tricarboxylate. Reaction R11264. No gene is listed for this step.
Step 4: (Z)-But-2-ene-1,2,3-tricarboxylate <=> (2S,3R)-3-Hydroxybutane-1,2,3-tricarboxylate. (2S,3R)-3-Hydroxybutane-1,2,3-tricarboxylate <=> (Z)-But-2-ene-1,2,3-tricarboxylate + H2O (R04425, EC 4.2.1.99). Catalysed by aconitate hydratase A / 2-methylisocitrate dehydratase: acnA.
Step 5: (2S,3R)-3-Hydroxybutane-1,2,3-tricarboxylate <=> Succinate. (2S,3R)-3-Hydroxybutane-1,2,3-tricarboxylate <=> Pyruvate + Succinate (R00409, EC 4.1.3.30). Catalysed by isocitrate/methylisocitrate lyase: aceA.
Step 6: Succinate <=> Fumarate. Reaction R02164 (KG103_05285, KG103_09725, KG103_15340, KG103_05280, KG103_09720, sdhC, KG103_09730, KG103_05290), as in step 8 of reaction sequence 1.
Step 7: Fumarate <=> (S)-Malate. Reaction R01082 (KG103_05045), as in step 9 of reaction sequence 1.
Step 8: (S)-Malate <=> Oxaloacetate. Reaction R00342 (KG103_12715), as in step 10 of reaction sequence 1. Alternatively: Reaction R00361 (mqo), as in step 10 of reaction sequence 1.

## Reaction sequence 52 (genes listed for only part of it)
Step 1: D-Glucose 1-phosphate <=> ADP-glucose. ATP + D-Glucose 1-phosphate <=> Diphosphate + ADP-glucose (R00948, EC 2.7.7.27). Catalysed by glucose-1-phosphate adenylyltransferase: KG103_08515.
Step 2: ADP-glucose <=> Amylose. Reaction R02421. No gene is listed for this step.
Step 3: Amylose <=> Starch (R02110, EC 2.4.1.18). Catalysed by 1,4-alpha-glucan branching enzyme: glgB (KG103_05725).
Step 4: Starch <=> Maltodextrin. Starch + n H2O <=> (n+1) Maltodextrin (R11261, EC 3.2.1.68). Catalysed by isoamylase: glgX (KG103_05775), glgX (KG103_08790).
Step 5: Maltodextrin <=> 1-alpha-D-[(1->4)-alpha-D-Glucosyl](n-1)-alpha-D-glucopyranoside (R01824, EC 5.4.99.15). Catalysed by (1->4)-alpha-D-glucan 1-alpha-D-glucosylmutase: treY (KG103_08785).
Step 6: 1-alpha-D-[(1->4)-alpha-D-Glucosyl](n-1)-alpha-D-glucopyranoside <=> alpha,alpha-Trehalose. 1-alpha-D-[(1->4)-alpha-D-Glucosyl](n-1)-alpha-D-glucopyranoside + H2O <=> alpha,alpha-Trehalose + Maltodextrin (R11256, EC 3.2.1.141). Catalysed by maltooligosyltrehalose trehalohydrolase: treZ (KG103_08780).

## Reaction sequence 53 (genes listed for only part of it)
Step 1: UDP <=> dUDP. Reaction R02018 (nrdE, nrdF), as in step 7 of reaction sequence 7.
Step 2: dUDP <=> dUTP. Reaction R02331 (ndk), as in step 8 of reaction sequence 7.
Step 3: dUTP <=> dUMP. dUTP + H2O <=> dUMP + Diphosphate (R02100, EC 3.6.1.23). Catalysed by dUTP diphosphatase: dut (KG103_08580).
Step 4: dUMP <=> dTMP. dUMP + 5,10-Methylenetetrahydrofolate <=> Dihydrofolate + dTMP (R02101, EC 2.1.1.45). Catalysed by thymidylate synthase: KG103_07690.
Step 5: dTMP <=> dTDP. Reaction R02094. No gene is listed for this step.
Step 6: dTDP <=> dTTP. ATP + dTDP <=> ADP + dTTP (R02093, EC 2.7.4.6). Catalysed by nucleoside-diphosphate kinase: ndk.

## Reaction sequence 54 (genes listed for only part of it)
Step 1: Uracil <=> 5,6-Dihydrouracil. Reaction R00978 or R00977. No gene is listed for this step.
Step 2: 5,6-Dihydrouracil <=> 3-Ureidopropionate. 5,6-Dihydrouracil + H2O <=> 3-Ureidopropionate (R02269, EC 3.5.2.2). Catalysed by dihydropyrimidinase: hydA (KG103_07230).
Step 3: 3-Ureidopropionate <=> beta-Alanine. 3-Ureidopropionate + H2O <=> beta-Alanine + CO2 + Ammonia (R00905, EC 3.5.1.6). Catalysed by beta-ureidopropionase: KG103_07225.
Step 4: New starting compound: Thymine <=> (R)-5,6-Dihydrothymine. Reaction R01415 or R11026. No gene is listed for this step.
Step 5: (R)-5,6-Dihydrothymine <=> (R)-3-Ureidoisobutyrate. (R)-5,6-Dihydrothymine + H2O <=> (R)-3-Ureidoisobutyrate (R03055, EC 3.5.2.2). Catalysed by dihydropyrimidinase: hydA.
Step 6: (R)-3-Ureidoisobutyrate <=> (R)-3-Amino-2-methylpropanoate. (R)-3-Ureidoisobutyrate + H2O <=> (R)-3-Amino-2-methylpropanoate + CO2 + Ammonia (R04666, EC 3.5.1.6). Catalysed by beta-ureidopropionase: KG103_07225.

## Reaction sequence 55 (genes listed for only part of it)
Step 1: L-Valine <=> 3-Methyl-2-oxobutanoic acid. Reaction R01214 (KG103_06030, KG103_09055), as in step 5 of reaction sequence 2.
Step 2: 3-Methyl-2-oxobutanoic acid <=> 2-Dehydropantoate. 5,10-Methylenetetrahydrofolate + 3-Methyl-2-oxobutanoic acid + H2O <=> Tetrahydrofolate + 2-Dehydropantoate (R01226, EC 2.1.2.11). Catalysed by 3-methyl-2-oxobutanoate hydroxymethyltransferase: panB (KG103_10860).
Step 3: 2-Dehydropantoate <=> (R)-Pantoate. Reaction R02472. No gene is listed for this step.
Step 4: New starting compound: L-Aspartate <=> beta-Alanine. L-Aspartate <=> beta-Alanine + CO2 (R00489, EC 4.1.1.11, 4.1.1.15). Catalysed by aspartate 1-decarboxylase: KG103_03295; glutamate decarboxylase: KG103_14940, KG103_14955.
Step 5: (R)-Pantoate + beta-Alanine <=> Pantothenate. ATP + (R)-Pantoate + beta-Alanine <=> AMP + Diphosphate + Pantothenate (R02473, EC 6.3.2.1). Catalysed by pantoate--beta-alanine ligase: panC (KG103_03290).

## Reaction sequence 56 (genes listed for only part of it)
Step 1: Sulfate <=> Adenylyl sulfate. ATP + Sulfate <=> Diphosphate + Adenylyl sulfate (R00529, EC 2.7.7.4). Catalysed by sulfate adenylyltransferase subunit 1: KG103_08750; sulfate adenylyltransferase subunit 2: cysD (KG103_08755).
Step 2: Adenylyl sulfate <=> 3'-Phosphoadenylyl sulfate. Reaction R00509. No gene is listed for this step.
Step 3: 3'-Phosphoadenylyl sulfate <=> Sulfite. Thioredoxin + 3'-Phosphoadenylyl sulfate <=> Thioredoxin disulfide + Sulfite + Adenosine 3',5'-bisphosphate (R02021, EC 1.8.4.8). Catalysed by phosphoadenosine phosphosulfate reductase: KG103_08760.
Step 4: Sulfite <=> Hydrogen sulfide. Hydrogen sulfide + 3 NADP+ + 3 H2O <=> Sulfite + 3 NADPH + 3 H+ (R00858, EC 1.8.1.2). Catalysed by sulfite reductase (NADPH) flavoprotein alpha-component: KG103_08885. Alternatively: Hydrogen sulfide + 6 Oxidized ferredoxin + 3 H2O <=> Sulfite + 6 Reduced ferredoxin + 6 H+ (R00859, EC 1.8.7.1). Catalysed by sulfite reductase (ferredoxin): KG103_08770.

## Reaction sequence 57 (genes listed for only part of it)
Step 1: Xanthine <=> Urate. Reaction R02103 or R02107. No gene is listed for this step.
Step 2: Urate <=> 5-Hydroxyisourate. Urate + Oxygen + H2O <=> 5-Hydroxyisourate + Hydrogen peroxide (R02106, EC 1.7.3.3). Catalysed by urate oxidase: pucL (KG103_14115).
Step 3: 5-Hydroxyisourate <=> 5-Hydroxy-2-oxo-4-ureido-2,5-dihydro-1H-imidazole-5-carboxylate. 5-Hydroxyisourate + H2O <=> 5-Hydroxy-2-oxo-4-ureido-2,5-dihydro-1H-imidazole-5-carboxylate (R06601, EC 3.5.2.17). Catalysed by 5-hydroxyisourate hydrolase: uraH (KG103_14110).
Step 4: 5-Hydroxy-2-oxo-4-ureido-2,5-dihydro-1H-imidazole-5-carboxylate <=> (S)-Allantoin. 5-Hydroxy-2-oxo-4-ureido-2,5-dihydro-1H-imidazole-5-carboxylate <=> (S)-Allantoin + CO2 (R06604, EC 4.1.1.97). Catalysed by 2-oxo-4-hydroxy-4-carboxy-5-ureidoimidazoline decarboxylase: uraD (KG103_14105).
Step 5: (S)-Allantoin <=> Allantoate. (S)-Allantoin + H2O <=> Allantoate (R02425, EC 3.5.2.5). Catalysed by allantoinase: allB (KG103_14120).
Step 6: Allantoate <=> Urea. Reaction R02422. No gene is listed for this step.

## Reaction sequence 58 (genes listed for only part of it)
Step 1: Acetyl-CoA <=> Malonyl-CoA. ATP + Acetyl-CoA + HCO3- <=> ADP + Orthophosphate + Malonyl-CoA (R00742, EC 6.4.1.2). Catalysed by acetyl-CoA/propionyl-CoA/long-chain acyl-CoA carboxylase, biotin carboxylase, biotin carboxyl carrier protein: KG103_05380.
Step 2: Malonyl-CoA <=> Malonyl-[acyl-carrier protein]. Malonyl-CoA + Acyl-carrier protein <=> CoA + Malonyl-[acyl-carrier protein] (R01626, EC 2.3.1.39). Catalysed by [acyl-carrier-protein] S-malonyltransferase: KG103_11000.
Step 3: From the substrate of step 1: Acetyl-CoA <=> Acetyl-[acyl-carrier protein]. Reaction R01624. No gene is listed for this step.
Step 4: Acetyl-[acyl-carrier protein] + Malonyl-[acyl-carrier protein] <=> Acetoacetyl-[acp]. Acetyl-[acyl-carrier protein] + Malonyl-[acyl-carrier protein] <=> Acetoacetyl-[acp] + CO2 + Acyl-carrier protein (R04355, EC 2.3.1.179). Catalysed by 3-oxoacyl-[acyl-carrier-protein] synthase II: KG103_11015.
Alternative to steps 3-4: Acetyl-CoA + Malonyl-[acyl-carrier protein] <=> Acetoacetyl-[acp]. Acetyl-CoA + Malonyl-[acyl-carrier protein] <=> Acetoacetyl-[acp] + CoA + CO2 (R10707, EC 2.3.1.180). Catalysed by 3-oxoacyl-[acyl-carrier-protein] synthase III: KG103_11005.

## Reaction sequence 59 (genes listed for only part of it)
Step 1: GTP <=> (8S)-3',8-Cyclo-7,8-dihydroguanosine 5'-triphosphate. GTP + S-Adenosyl-L-methionine + Reduced acceptor <=> (8S)-3',8-Cyclo-7,8-dihydroguanosine 5'-triphosphate + 5'-Deoxyadenosine + L-Methionine + Acceptor (R09394, EC 4.1.99.22). Catalysed by GTP 3',8-cyclase: moaA (KG103_08850).
Step 2: (8S)-3',8-Cyclo-7,8-dihydroguanosine 5'-triphosphate <=> Precursor Z. (8S)-3',8-Cyclo-7,8-dihydroguanosine 5'-triphosphate + H2O <=> Precursor Z + Diphosphate (R11372, EC 4.6.1.17). Catalysed by cyclic pyranopterin monophosphate synthase: moaC (KG103_08860).
Step 3: Precursor Z <=> Molybdopterin. Precursor Z + 2 Thiocarboxy-[sulfur-carrier protein] <=> Molybdopterin + 2 Sulfur-carrier protein (R09395, EC 2.8.1.12). Catalysed by molybdopterin synthase catalytic subunit: KG103_08840.
Step 4: Molybdopterin <=> Adenylated molybdopterin. Reaction R09726. No gene is listed for this step.
Step 5: Adenylated molybdopterin <=> Molybdoenzyme molybdenum cofactor. Adenylated molybdopterin + Molybdate <=> Molybdoenzyme molybdenum cofactor + AMP + H2O (R09735, EC 2.10.1.1). Catalysed by molybdopterin molybdotransferase: KG103_04380, KG103_08855.

## Reaction sequence 60
Step 1: L-Ornithine <=> L-Glutamate 5-semialdehyde. L-Ornithine + 2-Oxoglutarate <=> L-Glutamate 5-semialdehyde + L-Glutamate (R00667, EC 2.6.1.13). Catalysed by ornithine--oxo-acid transaminase: rocD (KG103_04110).
Step 2: L-Glutamate 5-semialdehyde <=> (S)-1-Pyrroline-5-carboxylate. L-Glutamate 5-semialdehyde <=> (S)-1-Pyrroline-5-carboxylate + H2O (R03314). Non-enzymatic.
Step 3: (S)-1-Pyrroline-5-carboxylate <=> L-Proline. L-Proline + NAD+ <=> (S)-1-Pyrroline-5-carboxylate + NADH + H+ (R01248, EC 1.5.1.2). Catalysed by pyrroline-5-carboxylate reductase: proC. Alternatively: Reaction R01251 (proC), as in step 4 of reaction sequence 28.
Step 4: L-Proline <=> (S)-1-Pyrroline-5-carboxylate. Reaction R01253 (KG103_12345), as in step 1 of reaction sequence 32.

## Reaction sequence 61 (genes listed for only part of it)
Step 1: AMP <=> IMP. Reaction R00181. No gene is listed for this step.
Step 2: IMP <=> Inosine. IMP + H2O <=> Inosine + Orthophosphate (R01126, EC 3.1.3.5). Catalysed by 5'-nucleotidase: KG103_14620; 5'-nucleotidase: KG103_15160.
Step 3: From the substrate of step 1: AMP <=> Adenosine. AMP + H2O <=> Adenosine + Orthophosphate (R00183, EC 3.1.3.5). Catalysed by 5'-nucleotidase: KG103_14620; 5'-nucleotidase: KG103_15160.
Step 4: Adenosine <=> Inosine. Adenosine + H2O <=> Inosine + Ammonia (R01560, EC 3.5.4.4). Catalysed by adenosine deaminase: KG103_05345, KG103_13550; purine-nucleoside/S-methyl-5'-thioadenosine phosphorylase / adenosine deaminase: pgeF (KG103_08050).
Step 5: Inosine <=> Hypoxanthine. Inosine + Orthophosphate <=> Hypoxanthine + alpha-D-Ribose 1-phosphate (R01863, EC 2.4.2.1). Catalysed by purine-nucleoside phosphorylase: KG103_05365; purine-nucleoside/S-methyl-5'-thioadenosine phosphorylase / adenosine deaminase: pgeF.
Step 6: Hypoxanthine <=> Xanthine. Reaction R01768 or R01769. No gene is listed for this step.
Step 7: Xanthine <=> Urate. Reaction R02103 or R02107. No gene is listed for this step.

## Reaction sequence 62
Step 1: Chorismate <=> Prephenate (R01715, EC 5.4.99.5). Catalysed by chorismate mutase: KG103_07095.
Step 2: Prephenate <=> Phenylpyruvate. Prephenate <=> Phenylpyruvate + H2O + CO2 (R01373, EC 4.2.1.51). Catalysed by prephenate dehydratase: pheA (KG103_16435).
Step 3: Phenylpyruvate <=> L-Phenylalanine. L-Phenylalanine + 2-Oxoglutarate <=> Phenylpyruvate + L-Glutamate (R00694, EC 2.6.1.1, 2.6.1.9). Catalysed by aspartate aminotransferase: KG103_13515; histidinol-phosphate aminotransferase: KG103_08105, hisC.

## Reaction sequence 63
Step 1: Chorismate <=> Prephenate. Reaction R01715 (KG103_07095), as in step 1 of reaction sequence 62.
Step 2: Prephenate <=> 3-(4-Hydroxyphenyl)pyruvate. Prephenate + NAD+ <=> 3-(4-Hydroxyphenyl)pyruvate + CO2 + NADH + H+ (R01728, EC 1.3.1.12). Catalysed by prephenate dehydrogenase: KG103_09785.
Step 3: 3-(4-Hydroxyphenyl)pyruvate <=> L-Tyrosine. L-Tyrosine + 2-Oxoglutarate <=> 3-(4-Hydroxyphenyl)pyruvate + L-Glutamate (R00734, EC 2.6.1.1, 2.6.1.9). Catalysed by aspartate aminotransferase: KG103_13515; histidinol-phosphate aminotransferase: KG103_08105, hisC.

## Reaction sequence 64 (genes listed for only part of it)
Step 1: L-Glutamate <=> 4-Aminobutanoate. L-Glutamate <=> 4-Aminobutanoate + CO2 (R00261, EC 4.1.1.15). Catalysed by glutamate decarboxylase: KG103_14940, KG103_14955.
Step 2: 4-Aminobutanoate <=> Succinate semialdehyde. Reaction R01648 or R10178. No gene is listed for this step.
Step 3: Succinate semialdehyde <=> Succinate. Succinate semialdehyde + NAD+ + H2O <=> Succinate + NADH + H+ (R00713, EC 1.2.1.16). Catalysed by succinate-semialdehyde dehydrogenase / glutarate-semialdehyde dehydrogenase: KG103_07685, KG103_12975. Alternatively: Succinate semialdehyde + NADP+ + H2O <=> Succinate + NADPH + H+ (R00714, EC 1.2.1.16, 1.2.1.79). Catalysed by succinate-semialdehyde dehydrogenase / glutarate-semialdehyde dehydrogenase: KG103_07685, KG103_12975.

## Reaction sequence 65 (genes listed for only part of it)
Step 1: Tetrahydrofolate <=> 5,10-Methylenetetrahydrofolate. 5,10-Methylenetetrahydrofolate + Glycine + H2O <=> Tetrahydrofolate + L-Serine (R00945, EC 2.1.2.1). Catalysed by glycine hydroxymethyltransferase: KG103_12605.
Step 2: 5,10-Methylenetetrahydrofolate <=> 5,10-Methenyltetrahydrofolate. 5,10-Methylenetetrahydrofolate + NADP+ <=> 5,10-Methenyltetrahydrofolate + NADPH (R01220, EC 1.5.1.5). Catalysed by methylenetetrahydrofolate dehydrogenase (NADP+) / methenyltetrahydrofolate cyclohydrolase: KG103_12600.
Step 3: 5,10-Methenyltetrahydrofolate <=> 10-Formyltetrahydrofolate. 5,10-Methenyltetrahydrofolate + H2O <=> 10-Formyltetrahydrofolate + H+ (R01655, EC 3.5.4.9). Catalysed by methylenetetrahydrofolate dehydrogenase (NADP+) / methenyltetrahydrofolate cyclohydrolase: KG103_12600.
Step 4: 10-Formyltetrahydrofolate <=> Tetrahydrofolate. Reaction R00943. No gene is listed for this step.

## Reaction sequence 66 (genes listed for only part of it)
Step 1: Pyruvate <=> (R)-2-Methylmalate. Reaction R07399. No gene is listed for this step.
Step 2: (R)-2-Methylmalate <=> 2-Methylmaleate. (R)-2-Methylmalate <=> 2-Methylmaleate + H2O (R03896, EC 4.2.1.35). Catalysed by 3-isopropylmalate/(R)-2-methylmalate dehydratase large subunit: leuC; 3-isopropylmalate/(R)-2-methylmalate dehydratase small subunit: leuD.
Step 3: 2-Methylmaleate <=> D-erythro-3-Methylmalate. 2-Methylmaleate + H2O <=> D-erythro-3-Methylmalate (R03898, EC 4.2.1.35). Catalysed by 3-isopropylmalate/(R)-2-methylmalate dehydratase large subunit: leuC; 3-isopropylmalate/(R)-2-methylmalate dehydratase small subunit: leuD.
Step 4: D-erythro-3-Methylmalate <=> 2-Oxobutanoate. 2-Oxobutanoate + CO2 + NADH + H+ <=> D-erythro-3-Methylmalate + NAD+ (R00994, EC 1.1.1.85). Catalysed by 3-isopropylmalate dehydrogenase: KG103_06025.

## Reaction sequence 67 (genes listed for only part of it)
Step 1: L-Methionine <=> S-Adenosyl-L-methionine. Orthophosphate + Diphosphate + S-Adenosyl-L-methionine <=> ATP + L-Methionine + H2O (R00177, EC 2.5.1.6). Catalysed by S-adenosylmethionine synthetase: metK (KG103_09415).
Step 2: S-Adenosyl-L-methionine <=> S-Adenosyl-L-homocysteine. Reaction R10404. No gene is listed for this step.
Step 3: S-Adenosyl-L-homocysteine <=> S-Ribosyl-L-homocysteine. S-Adenosyl-L-homocysteine + H2O <=> S-Ribosyl-L-homocysteine + Adenine (R00194, EC 3.2.2.9). Catalysed by adenosylhomocysteine nucleosidase: mtnN (KG103_06570).
Step 4: S-Ribosyl-L-homocysteine <=> L-Homocysteine. S-Ribosyl-L-homocysteine <=> (S)-4,5-Dihydroxypentane-2,3-dione + L-Homocysteine (R01291, EC 4.4.1.21). Catalysed by S-ribosylhomocysteine lyase: KG103_06575.
Step 5: L-Homocysteine <=> L-Cystathionine. Reaction R10305. No gene is listed for this step.
Step 6: L-Cystathionine <=> L-Cysteine. Reaction R01001. No gene is listed for this step.

## Reaction sequence 68
Step 1: Starch <=> D-Glucose 1-phosphate. Starch + Orthophosphate <=> Amylose + D-Glucose 1-phosphate (R02111, EC 2.4.1.1). Catalysed by glycogen phosphorylase: KG103_02840, glgP (KG103_05765); 4-alpha-glucanotransferase: malQ (KG103_06915).
Step 2: D-Glucose 1-phosphate <=> D-Glucose 6-phosphate (R08639, EC 5.4.2.2). Catalysed by phosphoglucomutase: pgm.

## Reaction sequence 69 (genes listed for only part of it)
Step 1: GMP <=> Guanosine. GMP + H2O <=> Guanosine + Orthophosphate (R01227, EC 3.1.3.5). Catalysed by 5'-nucleotidase: KG103_14620; 5'-nucleotidase: KG103_15160.
Step 2: Guanosine <=> Guanine. Guanosine + Orthophosphate <=> Guanine + alpha-D-Ribose 1-phosphate (R02147, EC 2.4.2.1). Catalysed by purine-nucleoside phosphorylase: KG103_05365; purine-nucleoside/S-methyl-5'-thioadenosine phosphorylase / adenosine deaminase: pgeF.
Step 3: Guanine <=> Xanthine. Reaction R01676. No gene is listed for this step.
Step 4: Xanthine <=> Urate. Reaction R02103 or R02107. No gene is listed for this step.

## Further reactions
Acetoacetyl-[acp] <=> (3R)-3-Hydroxybutanoyl-[acyl-carrier protein]. (3R)-3-Hydroxybutanoyl-[acyl-carrier protein] + NADP+ <=> Acetoacetyl-[acp] + NADPH + H+ (R04533, EC 1.1.1.100). Catalysed by 3-oxoacyl-[acyl-carrier protein] reductase: fabG (KG103_00660), KG103_01240, KG103_14990, fabG (KG103_18335).

Name of this pathway: Metabolic pathways - Cellulomonas wangleii
KEGG pathway cwan01100
